beta-alanine biosynthesis II in an organism or community that the file does not name
Subsystem of GCA_006742065.1 (dienerlab/2026_strain_course), a genome-scale metabolic model of an organism or community that the file does not name. It holds 7 reactions and 4 genes.

- 2 H+ + FAD + Propionyl-CoA -> Acrylyl-CoA + FADH2 in the cytosol. Propanoyl-CoA:(acceptor) 2,3-oxidoreductase (EC 1.3.8.1), encoded by AP019716_1_2097 or AP019716_1_318.
- 3-Hydroxypropanoyl-CoA <-> H2O + Acrylyl-CoA in the cytosol. 3-Hydroxypropionyl-CoA hydro-lyase (EC 4.2.1.116), encoded by AP019716_1_317.
- FADH2 + Crotonyl-CoA -> H+ + FAD + Butyryl-CoA in the cytosol. Butanoyl-CoA:oxygen 2-oxidoreductase (EC 1.3.8.1), encoded by AP019716_1_2097 or AP019716_1_318.
- NAD + Hydracrylic acid <-> H+ + NADH + 3-Oxopropanoate in the cytosol. 3-hydroxypropanoate:NAD+ oxidoreductase (EC 1.1.1.59), encoded by AP019716_1_3401.
- O2 + 2 Isobutyryl-CoA -> 2 H2O + 2 Methacrylyl-CoA in the cytosol. 2-Methylpropanoyl-CoA:oxygen 2,3-oxidoreductase (EC 1.3.8.1), encoded by AP019716_1_2097 or AP019716_1_318.
- O2 + 2 2-Methylbutyryl-CoA -> 2 H2O + 2 Tiglyl-CoA in the cytosol. (S)-2-methylbutanoyl-CoA:oxygen 2,3-oxidoreductase (EC 1.3.8.1), encoded by AP019716_1_2097 or AP019716_1_318.
- H+ + FAD + Hexanoyl-CoA <-> FADH2 + (2E)-Hexenoyl-CoA in the cytosol. Hexanoyl-CoA:(acceptor) 2,3-oxidoreductase (EC 1.3.8.1), encoded by AP019716_1_2097 or AP019716_1_318.